AGORA2 Bacillus cereus VD136: Methionine and cysteine metabolism
Organism: Bacillus cereus VD136
29 reactions and 37 genes.

1. 2-Hydroxy-3-keto-5-methylthiopentenyl-1-phosphate isomerase, EC 5.3.2.5
   2-Hydroxy-3-keto-5-methylthiopentenyl-1-phosphate -> 2,3-diketo-5-methylthio-1-phosphopentane  (cytosol)
   Genes: IIW_RS20500

2. Acireductone Synthase (Homo Sapiens)
   2,3-diketo-5-methylthio-1-phosphopentane + H2O -> 1,2-Dihydroxy-5-(Methylthio)Pent-1-En-3-One + H+ + phosphate  (cytosol)
   Genes: IIW_RS20505

3. Acireductone Dixoygenase 1 (Homo Sapiens)
   1,2-Dihydroxy-5-(Methylthio)Pent-1-En-3-One + O2 -> 2-keto-4-methylthiobutyrate + Formate + H+  (cytosol)
   Genes: IIW_RS20515

4. 2-keto-4-methylthiobutyrate transamination, EC 2.6.1.5, 2.6.1.57
   2-keto-4-methylthiobutyrate + L-glutamate -> 2-Oxoglutarate + L-methionine  (cytosol)
   Genes: IIW_RS20495

5. Methionine Adenosyltransferase, EC 2.5.1.6
   ATP + H2O + L-methionine -> S-Adenosyl-L-methionine + phosphate + Diphosphate  (cytosol)
   Genes: IIW_RS24030

6. Methyltransferase, EC 2.1.1.-
   5 Methyltetrahydropteroyltri L glutamate + S-Adenosyl-L-homocysteine + H+ <-> S-Adenosyl-L-methionine + Tetrahydropteroyltri L glutamate  (cytosol)
   Genes: IIW_RS20345

7. S-Adenosyl-L-methionine DNA cytosine-5--methyltransferase
   S-Adenosyl-L-methionine + DNA cytosine -> S-Adenosyl-L-homocysteine + DNA 5-methylcytosine + H+  (cytosol)
   Genes: IIW_RS22140

8. S-adenosylhomocysteine nucleosidase reversible, EC 3.2.2.9
   S-Adenosyl-L-homocysteine + H2O <-> Adenine + S-Ribosyl-L-homocysteine  (cytosol)
   Genes: (IIW_RS14190 or IIW_RS14820 or IIW_RS22135) and (IIW_RS22135 or IIW_RS14190 or IIW_RS14820)

9. S-ribosylhomocysteine cleavage enzyme, EC 4.4.1.21
   S-Ribosyl-L-homocysteine -> 4,5-dihydroxy-2,3-pentanedione + L-homocysteine  (cytosol)
   Genes: IIW_RS24190

10. O-Acetyl-L-homoserine acetate-lyase, EC 2.5.1.49
   O-Acetyl-L-homoserine + Reduced thioredoxin + thiosulfate(2-) <-> Acetate + H+ + L-homocysteine + Sulfite + Oxidized thioredoxin  (cytosol)
   Genes: IIW_RS21590 or IIW_RS02470

11. cysteine synthase (Thiosulfate), EC 2.5.1.47
   O-Acetyl-L-serine + Reduced thioredoxin + thiosulfate(2-) <-> Acetate + L-cysteine + H+ + Sulfite + Oxidized thioredoxin  (cytosol)
   Genes: IIW_RS11195 or IIW_RS25140

12. Cysteine Desulfhydrase, EC 4.4.1.1
   L-cysteine + H2O -> Hydrogen sulfide + Ammonium + Pyruvate  (cytosol)
   Genes: IIW_RS22125 or (IIW_RS21595 or IIW_RS00065)

13. O-acetylhomoserine (thiol)-lyase, EC 2.5.1.49
   O-Acetyl-L-homoserine + Hydrogen sulfide -> Acetate + H+ + L-homocysteine  (cytosol)
   Genes: 1053234.3.521.peg

14. Cystathionine Beta-Synthase, EC 4.2.1.22
   L-homocysteine + L-serine -> L-cystathionine + H2O  (cytosol)
   Genes: 1053234.3.2539_5.peg or 1053234.3.4871_8.peg or 1053234.3.664_5.peg

15. Cystathionine G-Lyase, EC 4.4.1.1
   L-cystathionine + H2O -> 2-Oxobutanoate + L-cysteine + Ammonium  (cytosol)
   Genes: IIW_RS22125

16. O-Acetyl-L-homoserine succinate-lyase (adding cysteine), EC 2.5.1.48
   O-Acetyl-L-homoserine + L-cysteine -> Acetate + L-cystathionine + H+  (cytosol)
   Genes: 1053234.3.4760.peg

17. cystathionine b-lyase, EC 4.4.1.8
   L-cystathionine + H2O -> L-homocysteine + Ammonium + Pyruvate  (cytosol)
   Genes: 1053234.3.4761_18.peg

18. Methionine Synthase, EC 2.1.1.13
   5-Methyltetrahydrofolate + L-homocysteine -> H+ + L-methionine + 5,6,7,8-Tetrahydrofolate  (cytosol)
   Genes: 1053234.3.4758.peg

19. L-methionine-S-oxide reductase, reversible, EC 1.8.4.13, 1.8.4.14
   L-Methionine Sulfoxide + Reduced thioredoxin <-> H2O + L-methionine + Oxidized thioredoxin  (cytosol)
   Genes: IIW_RS02610 or IIW_RS11235

20. 5 methyltetrahydropteroyltriglutamate homocysteine S methyltransferase, EC 2.1.1.14
   5 Methyltetrahydropteroyltri L glutamate + L-homocysteine -> L-methionine + Tetrahydropteroyltri L glutamate  (cytosol)
   Genes: 1053234.3.4496_18.peg

21. O-succinylhomoserine lyase reversible, EC 4.2.99.9
   L-cysteine + O-Succinyl-L-homoserine <-> L-cystathionine + H+ + Succinate  (cytosol)
   Genes: IIW_RS21590

22. cysteine synthase, EC 2.5.1.47
   O-Acetyl-L-serine + Hydrogen sulfide -> Acetate + L-cysteine + H+  (cytosol)
   Genes: 1053234.3.2539_5.peg or 1053234.3.4871_8.peg or 1053234.3.664_5.peg

23. O-succinylhomoserine lyase (H2S), irreversible, EC 4.2.99.9
   Hydrogen sulfide + O-Succinyl-L-homoserine -> H+ + L-homocysteine + Succinate  (cytosol)
   Genes: IIW_RS02470

24. homoserine O-trans-acetylase, EC 2.3.1.31
   Acetyl-CoA + L-homoserine <-> O-Acetyl-L-homoserine + CoA  (cytosol)
   Genes: 1053234.3.5235.peg

25. homoserine O-succinyltransferase, EC 2.3.1.46
   L-homoserine + Succinyl-CoA -> CoA + O-Succinyl-L-homoserine  (cytosol)
   Genes: 1053234.3.520.peg

26. O-succinylhomoserine lyase (elimination)
   H2O + O-Succinyl-L-homoserine -> 2-Oxobutanoate + H+ + Ammonium + Succinate  (cytosol)
   Genes: IIW_RS21590

27. RE3009C
   Phosphoadenosine phosphosulfate + Reduced thioredoxin -> 2 H+ + adenosine 3,5-bismonophosphate(4-) + Sulfite + Oxidized thioredoxin  (cytosol)
   Genes: IIW_RS09315 and IIW_RS09315

28. Serine acetyltransferase (EC 2.3.1.30)
   Acetyl-CoA + L-serine -> O-Acetyl-L-serine + CoA  (cytosol)
   Genes: 1053234.3.4472_3.peg or 1053234.3.684_1.peg

29. L-Serine Ammonia-Lyase Ec:4.3.1.17
   L-serine -> Ammonium + Pyruvate  (cytosol)
   Genes: (IIW_RS21025 or IIW_RS07060) and (IIW_RS21020 or IIW_RS07065)